Streptomycin biosynthesis - Mycobacterium tuberculosis variant africanum
KEGG pathway maf00521
Organism: Mycobacterium tuberculosis variant africanum (Prokaryotes > Bacteria > Actinomycetota > Mycobacterium)
Genes are placed on KEGG's reference pathway by orthology. The organism may not use every step.
Class: Metabolism > Biosynthesis of other secondary metabolites

Streptomycin is an aminocyclitol-aminoglycoside antibiotic produced by Streptomyces griseus. Streptomycin consists of aminocyclitol (streptidine), 6-deoxyhexose (streptose), and N-methyl-L-glucosamine moieties, which are formed by independent biosynthetic pathways. All of the moieties are derived from D-glucose. The streptidine moiety is synthesized via myo-inositol, which is then oxidized at C-1 and transaminated to give scyllo-inosamine. After phosphorylation, the compound is transamidinated by arginine. The same procedure is repeated at the C-3 position. The streptose moiety is made from D-glucose via a dTDP-glucose pathway. The exact biosynthetic route for the N-methyl-L-glucosamine moiety is unknown, though the biosynthetic gene cluster have been proposed.

dTDP-L-Rha biosynthesis, Glc-1P => dTDP-L-Rha (module M00793, complete in this genome):
1. D-Glucose 1-phosphate => dTDP-glucose. dTTP + D-Glucose 1-phosphate <=> Diphosphate + dTDP-glucose (R02328, EC 2.7.7.24). Catalysed by glucose-1-phosphate thymidylyltransferase: rmlA (MAF_03360).
2. dTDP-glucose => dTDP-4-oxo-6-deoxy-D-glucose. dTDP-glucose <=> dTDP-4-oxo-6-deoxy-D-glucose + H2O (R06513, EC 4.2.1.46). Catalysed by dTDP-glucose 4,6-dehydratase: rmlB (MAF_34790), MAF_37990.
3. dTDP-4-oxo-6-deoxy-D-glucose <=> dTDP-4-dehydro-beta-L-rhamnose (R06514, EC 5.1.3.13). Catalysed by dTDP-4-dehydrorhamnose 3,5-epimerase: rmlC (MAF_34800).
4. dTDP-4-dehydro-beta-L-rhamnose => dTDP-L-rhamnose. dTDP-L-rhamnose + NADP+ <=> dTDP-4-dehydro-beta-L-rhamnose + NADPH + H+ (R02777, EC 1.1.1.133). Catalysed by dTDP-4-dehydrorhamnose reductase: rmlD (MAF_32770).

Further reactions:
* D-Glucose 1-phosphate <=> D-Glucose 6-phosphate (R08639, EC 5.4.2.2). Catalysed by phosphoglucomutase: pgmA (MAF_30750).
* D-Glucose 6-phosphate <=> 1D-myo-Inositol 3-phosphate (R07324, EC 5.5.1.4). Catalysed by myo-inositol-1-phosphate synthase: ino1 (MAF_00460).
* 1D-myo-Inositol 3-phosphate => myo-Inositol. 1D-myo-Inositol 3-phosphate + H2O <=> myo-Inositol + Orthophosphate (R01187, EC 3.1.3.25). Catalysed by myo-inositol-1(or 4)-monophosphatase: impA (MAF_16160), suhB (MAF_27050).
* D-Glucose => D-Glucose 6-phosphate. ATP + D-Glucose <=> ADP + D-Glucose 6-phosphate (R00299, EC 2.7.1.2). Catalysed by glucokinase: MAF_06590.

Compounds on the reference map, across all species:
D-Glucose; D-Glucose 6-phosphate; D-Glucose 1-phosphate; myo-Inositol; Streptomycin; dTDP-4-dehydro-beta-L-rhamnose; 2,4,6/3,5-Pentahydroxycyclohexanone; dTDP-glucose; Streptidine 6-phosphate; Streptomycin 6-phosphate; 1-Amino-1-deoxy-scyllo-inositol; Dihydrostreptomycin 6-phosphate; 1-Amino-1-deoxy-scyllo-inositol 4-phosphate; 1-Guanidino-1-deoxy-scyllo-inositol 4-phosphate; 1D-1-Guanidino-3-amino-1,3-dideoxy-scyllo-inositol; dTDP-L-rhamnose; dTDP-L-dihydrostreptose; 1D-myo-Inositol 3-phosphate; 1-Guanidino-1-deoxy-scyllo-inositol; 1D-1-Guanidino-1-deoxy-3-dehydro-scyllo-inositol; O-(1->4)-alpha-L-Dihydrostreptosyl-streptidine 6-phosphate; NDP-N-methyl-L-glucosamine; N1-Amidinostreptamine 6-phosphate; dTDP-4-oxo-6-deoxy-D-glucose

Modules complete in this genome:
* dTDP-L-Rha biosynthesis, Glc-1P => dTDP-L-Rha (M00793)

Related pathways:
* Polyketide sugar unit biosynthesis
